Beta-alanine metabolism in Homo sapiens
Subsystem of blankName (saracardoso/Metabolic_Models), a genome-scale metabolic model of Homo sapiens. It holds 13 reactions and 19 genes.

1. MAR04078, EC 1.5.3.17
   H2O + O2 + spermine -> 3-amino-propanal + H2O2 + spermidine  (cytosol)
   Genes: SMOX

2. MAR04079, EC 1.2.1.3
   3-amino-propanal + H2O + NADP+ -> beta-alanine + 2 H+ + NADPH  (cytosol)
   Genes: ALDH3A2 or ALDH2 or ALDH1B1 or ALDH9A1 or ALDH7A1

3. MAR04425, EC 6.3.2.11
   ATP + beta-alanine + histidine -> AMP + carnosine + H+ + PPi  (cytosol)
   Genes: CARNS1
   Evidence: PMID 448355, 487087

4. MAR04427, EC 3.4.13.3, 3.4.13.20
   carnosine + H2O -> beta-alanine + histidine  (cytosol)
   Genes: CNDP2 or CNDP1
   Evidence: PMID 2334521, 4026801 Closed in the default model.

5. MAR07993, EC 1.2.1.3
   3-amino-propanal + H2O + NAD+ -> beta-alanine + 2 H+ + NADH  (cytosol)
   Genes: ALDH3A2 or ALDH2 or ALDH1B1 or ALDH9A1 or ALDH7A1

6. MAR07991
   H2O + O2 + spermidine -> 1,3-diaminopropane + 4-aminobutanal + H2O2  (cytosol)

7. MAR07992, EC 1.4.3.6, 1.4.3.21, 1.4.3.22
   1,3-diaminopropane + H2O + O2 -> 3-amino-propanal + H+ + H2O2 + NH3  (cytosol)
   Genes: AOC1 or AOC3 or AOC2 Closed in the default model.

8. 1, 3-Diaminopropane:Oxygen Oxidoreductase (Deaminating) (MAR00039), EC 1.4.3.6
   1,3-diaminopropane + H2O + O2 -> 3-amino-propanal + H2O2 + NH4+  (cytosol)
   Genes: AOC1 or AOC3 or AOC2
   Evidence: PMID 15035803, 8920635, 9653080 Closed in the default model.

9. MAR04689
   4-aminobutanal + H2O + NAD+ -> 4-aminobutyrate + 2 H+ + NADH  (cytosol)
   Genes: ALDH9A1

10. MAR04174, EC 4.1.1.11, 4.1.1.15
   aspartate + H+ -> beta-alanine + CO2  (cytosol)
   Genes: GAD1 or GAD2
   Evidence: PMID 10411630, 12887686, 1516767, 2878977, 6387051, 6707648 Closed in the default model.

11. MAR04330, EC 2.6.1.55, 2.6.1.19
   3-oxopropanoate + glutamate <-> AKG + beta-alanine  (mitochondria)
   Genes: ABAT
   Evidence: PMID 10447691, 23842, 3113494, 3132542, 4154214, 4719123, 7851425

12. MAR04347, EC 3.5.1.6
   3-ureidopropionate + H+ + H2O -> beta-alanine + CO2 + NH3  (cytosol)
   Genes: UPB1
   Evidence: PMID 10542323, 15638804, 3678231

13. MAR04735, EC 4.2.1.17
   acrylyl-CoA + H2O <-> 3-hydroxypropionyl-CoA  (mitochondria)
   Genes: HADHA and EHHADH and ECHS1
   Evidence: PMID 10671535

Genes: SMOX, ALDH3A2, ALDH2, ALDH1B1, ALDH9A1, ALDH7A1, GAD1, GAD2, ABAT, UPB1, CARNS1, CNDP2, CNDP1, HADHA, EHHADH, ECHS1, AOC1, AOC3, AOC2